Path2Models BMID000000141824: Fatty acid elongation
Organism: Campylobacter concisus (strain 13826)
1 reaction and 2 genes.
The model assigns no subsystems; reactions are grouped by the KEGG pathway of their KEGG reaction, so a group may be only a fragment of its pathway. Arrows are two-way because the pipeline did not curate directions.

- H2O + palmitoyl-CoA <-> H(+) + palmitate + CoA in the intracellular. Palmitoyl-CoA hydrolase (EC 3.1.2.2, 3.1.2.22), encoded by CCC13826_2146 or CCC13826_1773.